TBepi3475 (joshamilton/Hamilton_acI_2017): Pantothenate and CoA biosynthesis
Organism: an organism or community that the file does not name
9 reactions and 7 genes.
The model file names no subsystems; reactions are grouped by the subsystem or pathway that their identifiers have in BiGG, VMH, KEGG or MetaCyc, so a group may be only a fragment of its pathway.

reaction | equation | compartment | EC | gene rule | PMID
ATP:pantothenate 4'-phosphotransferase | PAN <-> 4-phosphopantothenate | cytosol | 2.7.1.33 | TBepi3475_CDS_1174 | -
phosphopantothenate-cysteine ligase | L-Cysteine + 4-phosphopantothenate -> (R)-4'-Phosphopantothenoyl-L-cysteine | cytosol | 6.3.2.5 | TBepi3475_CDS_1378 | -
N-[(R)-4'-Phosphopantothenoyl]-L-cysteine carboxy-lyase | (R)-4'-Phosphopantothenoyl-L-cysteine -> Phosphopantetheine | cytosol | 4.1.1.36 | TBepi3475_CDS_1378 and TBepi3475_CDS_1378 | -
ATP:pantetheine-4'-phosphate adenylyltransferase | ATP + Phosphopantetheine <-> Dephospho-CoA | cytosol | 2.7.7.3 | TBepi3475_CDS_1025 | -
4 Phosphopantothenate L cysteine ligase | L-Cysteine + 4-phosphopantothenate -> (R)-4'-Phosphopantothenoyl-L-cysteine | cytosol | 6.3.2.5, 6.3.2.51 | TBepi3475_CDS_1378 | -
2,3-Dihydroxy-3-methylbutanoate:NADP+ oxidoreductase (isomerizing) | ALCTT <-> 2,3-Dihydroxy-isovalerate | cytosol | 1.1.1.86 | TBepi3475_CDS_1856 | -
2,3-Dihydroxy-3-methylbutanoate hydro-lyase | 2,3-Dihydroxy-isovalerate -> 3-Methyl-2-oxobutanoate | cytosol | 4.2.1.9 | TBepi3475_CDS_1507 or TBepi3475_CDS_1859 | -
5,10-Methylenetetrahydrofolate:3-methyl-2-oxobutanoate | 3-Methyl-2-oxobutanoate <-> 2-Dehydropantoate | cytosol | 2.1.2.11 | TBepi3475_CDS_1347 | -
Pantoate NADP 2 oxidoreductase | Pantoate <-> 2-Dehydropantoate | cytosol | 1.1.1.169 | TBepi3475_CDS_1856 | -

Genes: TBepi3475_CDS_1378, TBepi3475_CDS_1507, TBepi3475_CDS_1859, TBepi3475_CDS_1174, TBepi3475_CDS_1856, TBepi3475_CDS_1347, TBepi3475_CDS_1025